Arnold2014_fum2_Cold_Loopless_Rmin (HAHerrmann/FluxSamplingCol0Fum2): Calvin-Benson cycle
Organism: Arabidopsis thaliana
5 reactions and 19 genes.

- Dihydroxyacetone phosphate + Erythrose 4-phosphate => Sedoheptulose 1,7-bisphosphate in the chloroplast. SBP aldolase (EC 4.1.2.13), encoded by 4*(PDE345 or FBA5 or FBA8 or FBA2 or FBA4 or FBA1).
- Sedoheptulose 1,7-bisphosphate + H2O, water => Orthophosphate + Sedoheptulose 7-phosphate in the chloroplast. SBPase_h (EC 3.1.3.37), encoded by 2*(SBPASE).
- ATP + Ribulose 5-phosphate => H+, proton + ADP + Ribulose 1,5-bisphosphate in the chloroplast. Ru5P kinase (EC 2.7.1.19), encoded by 2*(PRK).
- H+, proton + NADPH + 3-Phospho-D-glyceroyl phosphate => NADP+ + Orthophosphate + Glyceraldehyde 3-phosphate in the chloroplast. GAP dehydrogenase (EC 1.2.1.13), encoded by 4*(GAPA or GAPA-2) or (2*(GAPA or GAPA-2) and 2*(GAPB)). PMID 20516587.
- H2O, water + CO2, carbon dioxide + Ribulose 1,5-bisphosphate => 2 3-Phosphoglycerate + 2 H+, proton in the chloroplast. RuBisCO (EC 4.1.1.39), encoded by 8*(rbcL) and 8*(RBCS1B or RBCS2B or RBCS1A or RBCS3B).

Genes: 8*, rbcL, RBCS1B, RBCS2B, RBCS1A, RBCS3B, 4*, GAPA, GAPA-2, 2*, GAPB, PDE345, FBA5, FBA8, FBA2, FBA4, FBA1, SBPASE, PRK